Primary bile acid biosynthesis in Lactobacillus helveticus
Subsystem of Lactobacillus helveticus M3 (Tjmoutinho/Lactobacillus), a genome-scale metabolic model of Lactobacillus helveticus. It holds 4 reactions and 1 gene.
The model file names no subsystems; reactions are grouped by the subsystem or pathway that their identifiers have in BiGG, VMH, KEGG or MetaCyc, so a group may be only a fragment of its pathway.

1. chenodeoxycholoyltaurine amidohydrolase (rxn02796_c), EC 3.5.1.24, 3.5.1.74
   H2O + Taurochenodeoxycholate <=> Taurine + Chenodiol  (cytosol)
   Genes: 1587_._21_._peg_._521

2. Taurocholate amidohydrolase (rxn02015_c), EC 3.5.1.24
   H2O + Taurocholate <=> Taurine + Cholate  (cytosol)
   Genes: 1587_._21_._peg_._521

3. Glycocholate amidohydrolase (rxn04068_c), EC 3.5.1.24
   H2O + Glycocholate <=> Glycine + Cholate  (cytosol)
   Genes: 1587_._21_._peg_._521

4. Glycochenodeoxycholate amidohydrolase (rxn02795_c), EC 3.5.1.24
   H2O + Glycochenodeoxycholate <=> Glycine + Chenodiol  (cytosol)
   Genes: 1587_._21_._peg_._521